Mada106 (Talon-Jost/SynCom): L-glutamate degradation XI (reductive Stickland reaction)
Organism: an organism or community that the file does not name
10 reactions and 10 genes.

- H2O + NAD + L-Glutamate <-> H+ + NH3 + NADH + 2-Oxoglutarate in the cytosol. L-Glutamate:NAD+ oxidoreductase (deaminating) (EC 1.4.1.3), encoded by gnl_DSMZ_unitig_0_quiver_consensus_150228_151556.
- NAD + (S)-2-Hydroxyglutarate <-> H+ + NADH + 2-Oxoglutarate in the cytosol. (S)-alpha-hydroxyglutarate dehydrogenase (EC 1.1.1.399), encoded by gnl_DSMZ_unitig_0_quiver_consensus_2471400_2472590.
- NAD + 2-Hydroxyglutarate <-> H+ + NADH + 2-Oxoglutarate in the cytosol. rxn11732 (EC 1.1.1.399), encoded by gnl_DSMZ_unitig_0_quiver_consensus_2471400_2472590.
- NAD + (R)-2-Hydroxyglutarate <-> H+ + NADH + 2-Oxoglutarate in the cytosol. KETOGLUTREDUCT-RXN (EC 1.1.1.399), encoded by gnl_DSMZ_unitig_0_quiver_consensus_2471400_2472590.
- 2 NADH + Crotonyl-CoA + 2 Oxidizedferredoxin -> 2 NAD + Butyryl-CoA + 2 Reducedferredoxin in the cytosol. Butyryl-CoA dehydrogenase (Etf complex) (EC 1.3.1.109), encoded by gnl_DSMZ_unitig_0_quiver_consensus_2143555_2142407 or gnl_DSMZ_unitig_0_quiver_consensus_2304169_2303027 or gnl_DSMZ_unitig_0_quiver_consensus_2328967_2327798 or gnl_DSMZ_unitig_0_quiver_consensus_334719_333613 or gnl_DSMZ_unitig_0_quiver_consensus_44310_45413 or gnl_DSMZ_unitig_0_quiver_consensus_690165_691319.
- Acetate + Butyryl-CoA <-> Acetyl-CoA + Butyrate in the cytosol. Butanoyl-CoA:acetate CoA-transferase (EC 2.8.3.1, 2.8.3.8), encoded by gnl_DSMZ_unitig_0_quiver_consensus_2292924_2293712 and gnl_DSMZ_unitig_0_quiver_consensus_2293747_2294373.
- Acetate + Acetoacetyl-CoA <-> Acetyl-CoA + Acetoacetate in the cytosol. Acetoacetyl-CoA:acetate CoA-transferase (EC 2.8.3.1, 2.8.3.8), encoded by gnl_DSMZ_unitig_0_quiver_consensus_2292924_2293712 and gnl_DSMZ_unitig_0_quiver_consensus_2293747_2294373.
- H+ + Acetyl-CoA + 3-Hydroxy-5-oxohexanoate <-> Acetate + 3-Hydroxy-5-oxohexanoyl-CoA in the cytosol. 3-hydroxy-5-oxohexanoyl-CoA:acetate CoA-transferase (EC 2.8.3.1, 2.8.3.8), encoded by gnl_DSMZ_unitig_0_quiver_consensus_2292924_2293712 and gnl_DSMZ_unitig_0_quiver_consensus_2293747_2294373.
- Acetate + Acyl-CoA -> H+ + Acetyl-CoA + Alkanate in the cytosol. Acyl-CoA:acetate CoA-transferase (EC 2.8.3.1, 2.8.3.8), encoded by gnl_DSMZ_unitig_0_quiver_consensus_2292924_2293712 and gnl_DSMZ_unitig_0_quiver_consensus_2293747_2294373.
- Acetyl-CoA + Hexanoate <-> Acetate + Hexanoyl-CoA in the cytosol. Acetyl-CoA:hexanoate-CoA transferase (EC 2.8.3.1, 2.8.3.8), encoded by gnl_DSMZ_unitig_0_quiver_consensus_2292924_2293712 and gnl_DSMZ_unitig_0_quiver_consensus_2293747_2294373.

Genes: gnl_DSMZ_unitig_0_quiver_consensus_150228_151556, gnl_DSMZ_unitig_0_quiver_consensus_2292924_2293712, gnl_DSMZ_unitig_0_quiver_consensus_2293747_2294373, gnl_DSMZ_unitig_0_quiver_consensus_2471400_2472590, gnl_DSMZ_unitig_0_quiver_consensus_2143555_2142407, gnl_DSMZ_unitig_0_quiver_consensus_2304169_2303027, gnl_DSMZ_unitig_0_quiver_consensus_2328967_2327798, gnl_DSMZ_unitig_0_quiver_consensus_334719_333613, gnl_DSMZ_unitig_0_quiver_consensus_44310_45413, gnl_DSMZ_unitig_0_quiver_consensus_690165_691319